blankName (saracardoso/Metabolic_Models): Transport reactions (part 11 of 21)
Organism: Homo sapiens
4034 reactions and 586 genes.

1784. MAR08103
   4-pyridoxate [cytosol] + ATP [cytosol] + H2O [cytosol] → 4-pyridoxate [extracellular] + ADP [cytosol] + H+ [cytosol] + Pi [cytosol]

1785. MAR08104
   5-alpha-dihydrotestosterone [cytosol] ⇌ 5-alpha-dihydrotestosterone [extracellular]

1786. MAR08154
   gal-glcnac-gal-globoside [cytosol] → gal-glcnac-gal-globoside [extracellular] Closed in the default model.

1787. MAR08158
   sialyl(1,3)-sialyl(2,6)-galactosylgloboside [cytosol] → sialyl(1,3)-sialyl(2,6)-galactosylgloboside [extracellular] Closed in the default model.

1788. MAR08161
   sialyl(2,3)-sialyl(2,6)-galactosylgloboside [cytosol] → sialyl(2,3)-sialyl(2,6)-galactosylgloboside [extracellular] Closed in the default model.

1789. MAR08164
   disialylgalactosylgloboside [cytosol] ⇌ disialylgalactosylgloboside [extracellular]

1790. MAR08214
   digalactosylceramidesulfate [cytosol] → digalactosylceramidesulfate [extracellular] Closed in the default model.

1791. MAR08223
   fucosyl-galactosylgloboside [cytosol] → fucosyl-galactosylgloboside [extracellular] Closed in the default model.

1792. MAR08225
   acetyl-CoA [cytosol] ⇌ acetyl-CoA [Golgi apparatus]
   Genes: SLC33A1

1793. MAR08229
   9-O-acetylated-GD3 [cytosol] ⇌ 9-O-acetylated-GD3 [extracellular]

1794. MAR08231
   9-O-acetylated-GT3 [cytosol] ⇌ 9-O-acetylated-GT3 [extracellular]

1795. MAR08240
   sphinganine-1-phosphate [cytosol] ⇌ sphinganine-1-phosphate [extracellular]

1796. MAR08247
   sphingosylphosphorylcholine [cytosol] → sphingosylphosphorylcholine [extracellular] Closed in the default model.

1797. MAR08253
   galgalgalthcrm heparan sulfate [cytosol] → galgalgalthcrm heparan sulfate [extracellular] Closed in the default model.

1798. MAR08266
   fucacgalfucgalacglcgalgluside heparan sulfate [cytosol] → fucacgalfucgalacglcgalgluside heparan sulfate [extracellular] Closed in the default model.

1799. MAR08270
   fucgalfucgalacglcgalgluside heparan sulfate [cytosol] → fucgalfucgalacglcgalgluside heparan sulfate [extracellular] Closed in the default model.

1800. MAR08273
   glycolipid [cytosol] → glycolipid [extracellular] Closed in the default model.

1801. MAR08283
   galfuc12gal14acglcgalgluside heparan sulfate [cytosol] → galfuc12gal14acglcgalgluside heparan sulfate [extracellular] Closed in the default model.

1802. MAR08290
   type III A glycolipid [cytosol] → type III A glycolipid [extracellular] Closed in the default model.

1803. MAR08297
   type IIIAb [cytosol] → type IIIAb [extracellular] Closed in the default model.

1804. MAR08300
   galfucgalacglcgal14acglcgalgluside heparan sulfate [cytosol] → galfucgalacglcgal14acglcgalgluside heparan sulfate [extracellular] Closed in the default model.

1805. MAR08304
   galgalfucfucgalacglcgalacglcgal14acglcgalgluside heparan sulfate [cytosol] → galgalfucfucgalacglcgalacglcgal14acglcgalgluside heparan sulfate [extracellular] Closed in the default model.

1806. MAR08311
   fucfucfucgalacglc13galacglcgal14acglcgalgluside heparan sulfate [cytosol] ⇌ fucfucfucgalacglc13galacglcgal14acglcgalgluside heparan sulfate [extracellular]

1807. MAR08313
   fucfuc132galacglcgal14acglcgalgluside heparan sulfate [cytosol] → fucfuc132galacglcgal14acglcgalgluside heparan sulfate [extracellular] Closed in the default model.

1808. MAR08315
   fucfucfucgalacglcgal14acglcgalgluside heparan sulfate [cytosol] → fucfucfucgalacglcgal14acglcgalgluside heparan sulfate [extracellular] Closed in the default model.

1809. MAR08321
   IV3Neu5Ac,III4Fuc-Lc4Cer [cytosol] → IV3Neu5Ac,III4Fuc-Lc4Cer [extracellular] Closed in the default model.

1810. MAR08324
   lacto-N-fucopentaosyl-III-ceramide [cytosol] → lacto-N-fucopentaosyl-III-ceramide [extracellular] Closed in the default model.

1811. MAR08329
   3,8-LD1 [cytosol] ⇌ 3,8-LD1 [extracellular]

1812. MAR08336
   III3Fuc-nLc6Cer [cytosol] → III3Fuc-nLc6Cer [extracellular] Closed in the default model.

1813. MAR08339
   VI3NeuAc-nLc6Cer [cytosol] → VI3NeuAc-nLc6Cer [extracellular] Closed in the default model.

1814. MAR08340
   L-arabinose [cytosol] ⇌ L-arabinose [extracellular]

1815. MAR08343
   L-arabitol [cytosol] → L-arabitol [extracellular]

1816. MAR08374
   chitin-component [cytosol] → chitin-component [extracellular] Closed in the default model.

1817. MAR08408
   H2O2 [cytosol] ⇌ H2O2 [extracellular]

1818. MAR08420
   2,6-dimethylheptanoyl-carnitine [cytosol] ⇌ 2,6-dimethylheptanoyl-carnitine [extracellular]

1819. MAR08520
   1-alkyl-2-lysoglycerol-3-phosphocholine [cytosol] → 1-alkyl-2-lysoglycerol-3-phosphocholine [extracellular] Closed in the default model.

1820. MAR08536
   tyramine-O-sulfate [cytosol] → tyramine-O-sulfate [extracellular] Closed in the default model.

1821. MAR08567
   maltodecaose [cytosol] → maltodecaose [extracellular] Closed in the default model.

1822. MAR08586
   maltose [cytosol] ⇌ maltose [extracellular]
   Genes: SLC2A3

1823. MAR08593
   androsterone [cytosol] ⇌ androsterone [extracellular]

1824. MAR08595
   limonene [cytosol] ⇌ limonene [extracellular]

1825. MAR08597
   (-)-trans-carveol [cytosol] ⇌ (-)-trans-carveol [extracellular]

1826. MAR08599
   perillyl alcohol [cytosol] → perillyl alcohol [extracellular] Closed in the default model.

1827. MAR08600
   (+)-alpha-pinene [cytosol] → (+)-alpha-pinene [extracellular] Closed in the default model.

1828. MAR08602
   alpha-pinene-oxide [cytosol] → alpha-pinene-oxide [extracellular] Closed in the default model.

1829. MAR08612
   aquacob(III)alamin [extracellular] → aquacob(III)alamin [cytosol]

1830. MAR08636
   cytosine [cytosol] ⇌ cytosine [extracellular]
   Genes: SLC29A2

1831. MAR08678
   cortisol [cytosol] ⇌ cortisol [extracellular]

1832. MAR08679
   corticosterone [cytosol] ⇌ corticosterone [extracellular]

1833. MAR08686
   3-mercaptolactate-cysteine-disulfide [cytosol] → 3-mercaptolactate-cysteine-disulfide [extracellular] Closed in the default model.

1834. MAR08696
   beta-carotene [cytosol] ⇌ beta-carotene [extracellular]

1835. MAR08723
   dopamine-3-O-sulfate [cytosol] → dopamine-3-O-sulfate [extracellular]

1836. MAR08732
   3 Na+ [extracellular] + selenate [extracellular] → 3 Na+ [cytosol] + selenate [cytosol]
   Genes: SLC13A1 Closed in the default model.

1837. MAR08760
   D-tagatose [extracellular] → D-tagatose [cytosol]

1838. MAR08797
   phenylacetylglutamine [cytosol] ⇌ phenylacetylglutamine [extracellular]

1839. MAR08846
   dehydroascorbic acid [cytosol] → dehydroascorbic acid [extracellular]
   Genes: SLC2A3 or SLC2A1 or SLC2A4 Closed in the default model.

1840. MAR08849
   3,5,3-triiodothyronine-4-sulfate [cytosol] → 3,5,3-triiodothyronine-4-sulfate [extracellular] Closed in the default model.

1841. MAR08850
   ATP [cytosol] + H2O [cytosol] + testosterone glucuronide [cytosol] → ADP [cytosol] + H+ [cytosol] + Pi [cytosol] + testosterone glucuronide [extracellular]
   Genes: ABCC1 Closed in the default model.

1842. MAR08852
   testosterone [cytosol] ⇌ testosterone [extracellular]

1843. MAR08853
   3 Na+ [extracellular] + thiosulfate [extracellular] → 3 Na+ [cytosol] + thiosulfate [cytosol]
   Genes: SLC13A1 Closed in the default model.

1844. MAR08854
   thromboxane A2 [cytosol] ⇌ thromboxane A2 [extracellular]

1845. MAR08861
   H2O [cytosol] + urea [cytosol] → H2O [extracellular] + urea [extracellular]
   Genes: SLC14A2 or SLC14A1 Closed in the default model.

1846. MAR08863
   12-hydroxydodecanoic acid [cytosol] → 12-hydroxydodecanoic acid [extracellular] Closed in the default model.

1847. MAR08864
   14-hydroxytetradecanoic acid [cytosol] → 14-hydroxytetradecanoic acid [extracellular] Closed in the default model.

1848. MAR08865
   16-hydroxyhexadecanoic acid [cytosol] → 16-hydroxyhexadecanoic acid [extracellular] Closed in the default model.

1849. MAR08866
   19-hydroxytestosterone [cytosol] → 19-hydroxytestosterone [extracellular] Closed in the default model.

1850. MAR08869
   aflatoxin B1-exo-8,9-epoxide [cytosol] ⇌ aflatoxin B1-exo-8,9-epoxide [extracellular]

1851. MAR08870
   estradiol-17beta [cytosol] ⇌ estradiol-17beta [extracellular]

1852. MAR08873
   IV3NeuAc,III3Fuc-nLc4Cer [cytosol] → IV3NeuAc,III3Fuc-nLc4Cer [extracellular] Closed in the default model.

1853. MAR08878
   globoside [cytosol] ⇌ globoside [extracellular]

1854. MAR08881
   GD1beta [cytosol] → GD1beta [extracellular] Closed in the default model.

1855. MAR08883
   GD1c [cytosol] ⇌ GD1c [extracellular]

1856. MAR08889
   betaine [extracellular] + 2 Na+ [extracellular] → betaine [cytosol] + 2 Na+ [cytosol]
   Genes: SLC6A12 Closed in the default model.

1857. MAR08892, EC 3.6.3.10
   ATP [cytosol] + H2O [cytosol] + K+ [extracellular] → ADP [cytosol] + H+ [cytosol] + K+ [cytosol] + Pi [cytosol]
   Genes: (ATP4A and ATP4B) or (ATP12A and ATP4B) Closed in the default model.

1858. MAR08893
   glycerate [cytosol] → glycerate [extracellular]

1859. MAR08896
   GP1calpha [cytosol] → GP1calpha [extracellular] Closed in the default model.

1860. MAR08898
   GP1c [cytosol] ⇌ GP1c [extracellular]

1861. MAR08899
   GQ1balpha [cytosol] ⇌ GQ1balpha [extracellular]

1862. MAR08901
   GQ1b [cytosol] ⇌ GQ1b [extracellular]

1863. MAR08903
   GT1a [cytosol] ⇌ GT1a [extracellular]

1864. MAR08905
   4-hydroxy-17beta-estradiol [cytosol] → 4-hydroxy-17beta-estradiol [extracellular] Closed in the default model.

1865. MAR08907
   4-hydroxyphenylacetate [cytosol] ⇌ 4-hydroxyphenylacetate [extracellular]

1866. MAR08913
   lactose [Golgi apparatus] → lactose [cytosol] Closed in the default model.

1867. MAR08763
   lactose [cytosol] → lactose [lysosome] Closed in the default model.

1868. MAR08925
   Na+ [extracellular] + NH3 [cytosol] → Na+ [cytosol] + NH3 [extracellular]
   Genes: SLC9A3 or SLC9A1 or SLC9A2 Closed in the default model.

1869. MAR08927
   (1R,2S)-naphthalene 1,2-oxide [cytosol] ⇌ (1R,2S)-naphthalene 1,2-oxide [extracellular]

1870. MAR08931
   progesterone [cytosol] ⇌ progesterone [extracellular]

1871. MAR09173
   XTP [cytosol] ⇌ XTP [extracellular]

1872. MAR09175
   itaconate [cytosol] → itaconate [extracellular] Closed in the default model.

1873. MAR09176
   estriol [cytosol] ⇌ estriol [extracellular]

1874. MAR09182
   D-arginine [cytosol] ⇌ D-arginine [extracellular]

1875. MAR09183
   ADP-glucose [cytosol] → ADP-glucose [extracellular] Closed in the default model.

1876. MAR09184
   ADP-mannose [cytosol] → ADP-mannose [extracellular] Closed in the default model.

1877. MAR09185
   D-ribulose [cytosol] → D-ribulose [extracellular] Closed in the default model.

1878. MAR09187
   glucose-1,6-bisphosphate [cytosol] ⇌ glucose-1,6-bisphosphate [extracellular]

1879. MAR09188
   hyodeoxycholate [cytosol] → hyodeoxycholate [extracellular] Closed in the default model.

1880. MAR09189
   glycodeoxycholate [cytosol] → glycodeoxycholate [extracellular] Closed in the default model.

1881. MAR09192
   adrenaline [cytosol] → adrenaline [extracellular]
   Genes: SLC22A2 or SLC29A4 or SLC22A1 Closed in the default model.

1882. MAR09193
   agmatine [cytosol] → agmatine [extracellular]
   Genes: SLC22A2 Closed in the default model.

1883. MAR09608
   lipoic acid [extracellular] + 2 Na+ [extracellular] → lipoic acid [cytosol] + 2 Na+ [cytosol]
   Genes: SLC5A6

1884. MAR09610
   Na+ [extracellular] + succinate [extracellular] → Na+ [cytosol] + succinate [cytosol]
   Genes: SLC13A2

1885. MAR09636
   L-iduronic acid [cytosol] → L-iduronic acid [extracellular]

1886. MAR09638
   4-aminobutanal [cytosol] → 4-aminobutanal [extracellular] Closed in the default model.

1887. MAR09639
   alloxan [cytosol] → alloxan [extracellular] Closed in the default model.

1888. MAR09641
   sphingosine [cytosol] ⇌ sphingosine [extracellular]

1889. MAR09642
   ADP-ribose-2-phosphate [cytosol] → ADP-ribose-2-phosphate [extracellular] Closed in the default model.

1890. MAR09643
   G00040 [cytosol] → G00040 [extracellular] Closed in the default model.

1891. MAR09644
   G00079 [cytosol] → G00079 [extracellular] Closed in the default model.

1892. MAR09645
   G00082 [cytosol] → G00082 [extracellular] Closed in the default model.

1893. MAR09647
   V3(NeuAc)2-Gb5Cer [cytosol] ⇌ V3(NeuAc)2-Gb5Cer [extracellular]

1894. MAR09651
   G00086 [cytosol] → G00086 [extracellular] Closed in the default model.

1895. MAR09652
   homovanillate [cytosol] → homovanillate [extracellular]

1896. MAR09656
   4-hydroxyretinoic acid [cytosol] → 4-hydroxyretinoic acid [extracellular] Closed in the default model.

1897. MAR09657
   3-deoxy-D-glycero-D-galacto-2-nonulosonic acid [cytosol] ⇌ 3-deoxy-D-glycero-D-galacto-2-nonulosonic acid [extracellular]

1898. MAR09659
   eumelanin [cytosol] → eumelanin [extracellular] Closed in the default model.

1899. MAR09720
   dolichol [cytosol] → dolichol [extracellular] Closed in the default model.

1900. MAR09728
   glycogen [cytosol] ⇌ glycogen [extracellular]

1901. MAR04312
   D-glucitol [cytosol] ⇌ D-glucitol [extracellular]
   Genes: ARCN1 or COPE or COPA or COPB1 or COPG2 or COPG1 or COPB2

1902. MAR08430
   creatine-phosphate [mitochondria] → creatine-phosphate [cytosol] Closed in the default model.

1903. Transport of Creatine Phosphate, Extracellular (Assumed Diffusion) (MAR09927)
   creatine-phosphate [cytosol] ⇌ creatine-phosphate [extracellular]

1904. MAR08070
   (S)-3-sulfolactate [mitochondria] → (S)-3-sulfolactate [cytosol]

1905. MAR08071
   (S)-3-sulfolactate [cytosol] → (S)-3-sulfolactate [extracellular]

1906. MAR09015
   SAM [cytosol] → SAM [mitochondria]
   Genes: SLC25A26
   Evidence: PMID 14674884 Closed in the default model.

1907. MAR09019
   CDP [cytosol] → CDP [mitochondria] Closed in the default model.

1908. MAR00166
   pentanoyl-CoA [cytosol] ⇌ pentanoyl-CoA [mitochondria]

1909. MAR00172
   heptanoyl-CoA [cytosol] → heptanoyl-CoA [mitochondria] Closed in the default model.

1910. MAR00175
   octanoyl-CoA [cytosol] → octanoyl-CoA [mitochondria] Closed in the default model.

1911. MAR00178
   nonanoyl-CoA [cytosol] → nonanoyl-CoA [mitochondria] Closed in the default model.

1912. MAR00182
   decanoyl-CoA [cytosol] ⇌ decanoyl-CoA [mitochondria]

1913. MAR00185
   undecanoyl-CoA [cytosol] → undecanoyl-CoA [mitochondria] Closed in the default model.

1914. MAR00578
   acyl-CoA pool [cytosol] → acyl-CoA pool [mitochondria]
   Evidence: PMID 1550861

1915. MAR00587
   CL pool [cytosol] ⇌ CL pool [mitochondria]

1916. MAR00962
   5(S)-HPETE [cytosol] ⇌ 5(S)-HPETE [mitochondria]

1917. MAR01145
   5-oxo-6-trans-LTB4 [cytosol] ⇌ 5-oxo-6-trans-LTB4 [mitochondria]

1918. MAR01173
   3-oxo-10(R)-hydroxy-octadeca-(6E,8E,12Z)-trienoate [cytosol] ⇌ 3-oxo-10(R)-hydroxy-octadeca-(6E,8E,12Z)-trienoate [mitochondria]

1919. MAR01187
   5-oxo-(6E)-12-epi-LTB4 [cytosol] ⇌ 5-oxo-(6E)-12-epi-LTB4 [mitochondria]

1920. MAR01215
   3-oxo-10(S)-hydroxy-octadeca-(6E,8E,12Z)-trienoate [cytosol] ⇌ 3-oxo-10(S)-hydroxy-octadeca-(6E,8E,12Z)-trienoate [mitochondria]

1921. MAR01243
   20-COOH-10,11-dihydro-LTB4 [cytosol] ⇌ 20-COOH-10,11-dihydro-LTB4 [mitochondria]

1922. MAR01267
   10,11-dihydro-LTB4-CoA [cytosol] → 10,11-dihydro-LTB4-CoA [mitochondria] Closed in the default model.

1923. MAR01284
   10,11-dihydro-12-epi-LTB4 [cytosol] ⇌ 10,11-dihydro-12-epi-LTB4 [mitochondria]

1924. MAR01572
   HMG-CoA [cytosol] ⇌ HMG-CoA [mitochondria]

1925. MAR01602
   5beta-cholestan-3alpha,7alpha,12alpha-triol [cytosol] ⇌ 5beta-cholestan-3alpha,7alpha,12alpha-triol [mitochondria]
   Evidence: PMID 12543708

1926. MAR01925
   cholesterol-STAR [cytosol] → cholesterol-STAR [mitochondria] Closed in the default model.

1927. MAR01930
   isocaproic-aldehyde [mitochondria] → isocaproic-aldehyde [cytosol]

1928. MAR08100
   isocaproic-aldehyde [cytosol] ⇌ isocaproic-aldehyde [extracellular]

1929. MAR01936
   pregnenolone [cytosol] ⇌ pregnenolone [mitochondria]

1930. MAR01994
   11-deoxycortisol [cytosol] → 11-deoxycortisol [mitochondria]
   Evidence: PMID 15583024 Closed in the default model.

1931. MAR01997
   cortisol [cytosol] ⇌ cortisol [mitochondria]

1932. MAR02008
   11-deoxycorticosterone [cytosol] → 11-deoxycorticosterone [mitochondria]
   Evidence: PMID 15583024

1933. MAR02012
   aldosterone [mitochondria] → aldosterone [cytosol]

1934. MAR02013
   aldosterone [cytosol] ⇌ aldosterone [extracellular]

1935. MAR02065
   estrone-2,3-quinone [cytosol] ⇌ estrone-2,3-quinone [mitochondria]

1936. MAR02080
   estrone-3,4-quinone [cytosol] ⇌ estrone-3,4-quinone [mitochondria]

1937. MAR02094
   17beta-estradiol-3,4-quinone [cytosol] + H+ [inner mitochondria] → 17beta-estradiol-3,4-quinone [mitochondria] + H+ [mitochondria]

1938. MAR02105
   17beta-estradiol-2,3-quinone [cytosol] ⇌ 17beta-estradiol-2,3-quinone [mitochondria]

1939. MAR03762
   2-methyl-3-oxopropanoate [cytosol] → 2-methyl-3-oxopropanoate [mitochondria] Closed in the default model.

1940. MAR03789
   methylmalonate [cytosol] ⇌ methylmalonate [mitochondria]

1941. MAR03818
   L-glutamate 5-semialdehyde [cytosol] → L-glutamate 5-semialdehyde [mitochondria] Closed in the default model.

1942. MAR03946
   H2O2 [cytosol] → H2O2 [mitochondria] Closed in the default model.

1943. MAR03954
   aminoacetone [mitochondria] → aminoacetone [cytosol]

1944. Assumed Passive Diffusion into Extracellular Space (MAR11955)
   aminoacetone [extracellular] ⇌ aminoacetone [cytosol]

1945. MAR04205
   thiamin-PP [cytosol] + H+ [inner mitochondria] → H+ [mitochondria] + thiamin-PP [mitochondria] Closed in the default model.

1946. MAR04266
   nicotinamide D-ribonucleotide [cytosol] → nicotinamide D-ribonucleotide [mitochondria] Closed in the default model.

1947. MAR04684
   phenylacetaldehyde [cytosol] + H+ [inner mitochondria] → H+ [mitochondria] + phenylacetaldehyde [mitochondria] Closed in the default model.

1948. MAR04720
   pantetheine [cytosol] ⇌ pantetheine [mitochondria]

1949. MAR04729
   N-pantothenoylcysteine [cytosol] → N-pantothenoylcysteine [mitochondria] Closed in the default model.

1950. MAR04738
   2-aminoadipate 6-semialdehyde [cytosol] + L-2-aminoadipate [mitochondria] → 2-aminoadipate 6-semialdehyde [mitochondria] + L-2-aminoadipate [cytosol] Closed in the default model.

1951. MAR04754
   protoporphyrinogen IX [cytosol] → protoporphyrinogen IX [mitochondria]
   Genes: ABCB6 Closed in the default model.

1952. MAR04756
   protoporphyrin [cytosol] ⇌ protoporphyrin [mitochondria]
   Genes: ABCB6

1953. MAR04760
   heme [cytosol] ⇌ heme [mitochondria]
   Genes: ABCB6
   Evidence: PMID 17785948

1954. MAR04843
   GDP [cytosol] + GTP [mitochondria] → GDP [mitochondria] + GTP [cytosol]
   Genes: ALDH3A1 or ALDH3B2 or ALDH1A3
   Evidence: PMID 11078702 Closed in the default model.

1955. MAR04850
   dUMP [mitochondria] → dUMP [cytosol]
   Evidence: PMID 12657464, 14519855, 16194150 Closed in the default model.

1956. MAR07859
   dUMP [cytosol] ⇌ dUMP [nucleus]

1957. MAR04870
   malonate [cytosol] + Pi [mitochondria] → malonate [mitochondria] + Pi [cytosol]
   Genes: SLC25A10
   Evidence: PMID 14598172, 10585886, 4424886, 4441366, 5099217, 8329439 Closed in the default model.

1958. MAR04871
   malonate [cytosol] + sulfate [mitochondria] → malonate [mitochondria] + sulfate [cytosol]
   Genes: SLC25A10
   Evidence: PMID 14598172, 10585886, 4424886, 4441366, 5099217, 8329439 Closed in the default model.

1959. MAR04872
   malonate [cytosol] + sulfite [mitochondria] → malonate [mitochondria] + sulfite [cytosol]
   Genes: SLC25A10
   Evidence: PMID 14598172, 10585886, 4424886, 4441366, 5099217, 8329439 Closed in the default model.

1960. MAR04874
   NH3 [cytosol] → NH3 [mitochondria]
   Evidence: PMID 3888072 Closed in the default model.

1961. MAR04888
   H2O [cytosol] → H2O [mitochondria]
   Genes: AQP8
   Evidence: PMID 3888072, 4684694 Closed in the default model.

1962. MAR04898
   O2 [cytosol] ⇌ O2 [mitochondria]

1963. MAR04905
   ATP [cytosol] + Pi [mitochondria] → ATP [mitochondria] + Pi [cytosol]
   Evidence: PMID 8132483

1964. MAR04914
   CoA [cytosol] ⇌ CoA [mitochondria]
   Genes: SLC25A16 or SLC25A42
   Evidence: PMID 14598172, 19429682

1965. MAR04922
   CO2 [cytosol] ⇌ CO2 [mitochondria]
   Evidence: PMID 3888072, 911815

1966. MAR04951
   urea [cytosol] → urea [mitochondria]
   Genes: AQP9
   Evidence: PMID 10505683, 10747366, 11546670, 12571750, 12856182, 8514890, 9124577 Closed in the default model.

1967. MAR04979
   thymine [cytosol] → thymine [mitochondria]
   Evidence: PMID 12838422, 168203, 3728675, 8438778, 12006583, 14747464, 16595656, 17187757, 17279066, 6778226, 7479738, 7419607, 1260500

1968. MAR04998
   dGMP [mitochondria] → dGMP [cytosol] Closed in the default model.

1969. MAR05014
   dihydrothymine [mitochondria] → dihydrothymine [cytosol]
   Evidence: PMID 1260500

1970. Transport of 5, 6-Dihydrothymine, Sodium Symport (MAR09981), EC 3.1.1.4
   dihydrothymine [cytosol] + Na+ [cytosol] ⇌ Na+ [extracellular] + dihydrothymine [extracellular]

1971. Transport of 5, 6-Dihydrothymine, Diffusion (MAR09982), EC 3.1.1.4
   dihydrothymine [cytosol] → dihydrothymine [extracellular] Closed in the default model.

1972. MAR05022
   NH4+ [cytosol] → NH4+ [mitochondria]
   Genes: RHAG or RHBG or RHCG Closed in the default model.

1973. MAR05036
   guanosine [mitochondria] → guanosine [cytosol]
   Genes: SLC29A1
   Evidence: PMID 12838422, 12006583, 14747464, 16595656, 17187757, 17279066, 7479738

1974. MAR05037
   guanosine [cytosol] → guanosine [extracellular]
   Genes: SLC29A1 or SLC29A2
   Evidence: PMID 12838422, 12006583, 14747464, 16595656, 17187757, 17279066, 7479738 Closed in the default model.

1975. MAR05129
   guanosine [extracellular] + Na+ [extracellular] → guanosine [cytosol] + Na+ [cytosol]
   Genes: SLC28A2 or SLC28A3
   Evidence: PMID 12856181, 10772724 Closed in the default model.

1976. MAR07729
   guanosine [cytosol] → guanosine [lysosome]
   Genes: SLC29A3 Closed in the default model.

1977. Guanosine Transport in via Proton Symport Reversible (MAR09889)
   guanosine [extracellular] + H+ [extracellular] ⇌ guanosine [cytosol] + H+ [cytosol]
   Genes: SLC28A3

1978. MAR06360
   guanosine [extracellular] + 2 Na+ [extracellular] → guanosine [cytosol] + 2 Na+ [cytosol]
   Genes: SLC28A3
   Evidence: PMID 12856181 Closed in the default model.

1979. MAR05043
   Pi [cytosol] + H+ [inner mitochondria] → H+ [mitochondria] + Pi [mitochondria]
   Genes: SLC25A3
   Evidence: PMID 14598172, 18406340, 2670944, 8132483

1980. MAR05222
   mitoApo-[ACP] [cytosol] → mitoApo-[ACP] [mitochondria] Closed in the default model.

1981. MAR05225
   STAR [mitochondria] → STAR [cytosol] Closed in the default model.

1982. MAR05224
   STAR [cytosol] → STAR [lysosome] Closed in the default model.

1983. MAR05304
   dTMP [cytosol] → dTMP [mitochondria]
   Evidence: PMID 17124168 Closed in the default model.

1984. MAR05361
   propanoyl-CoA [cytosol] → propanoyl-CoA [mitochondria] Closed in the default model.

1985. MAR06328
   ADP [cytosol] + ATP [mitochondria] → ADP [mitochondria] + ATP [cytosol]
   Genes: SLC25A5 or SLC25A4 or SLC25A6
   Evidence: PMID 1459, 18406340, 8132483, 14598172 Closed in the default model.

1986. MAR06338
   ATP [mitochondria] + dATP [cytosol] → ATP [cytosol] + dATP [mitochondria]
   Genes: SLC25A19
   Evidence: PMID 14598172 Closed in the default model.

1987. MAR06339
   ATP [mitochondria] + dGTP [cytosol] → ATP [cytosol] + dGTP [mitochondria]
   Genes: SLC25A19
   Evidence: PMID 14598172 Closed in the default model.

1988. MAR06340
   ATP [mitochondria] + dUTP [cytosol] → ATP [cytosol] + dUTP [mitochondria]
   Genes: SLC25A19
   Evidence: PMID 14598172 Closed in the default model.

1989. MAR06341
   ADP [mitochondria] + dATP [cytosol] → ADP [cytosol] + dATP [mitochondria]
   Genes: SLC25A19
   Evidence: PMID 14598172 Closed in the default model.

1990. MAR06342
   ADP [mitochondria] + dGTP [cytosol] → ADP [cytosol] + dGTP [mitochondria]
   Genes: SLC25A19
   Evidence: PMID 14598172 Closed in the default model.

1991. MAR06343
   ADP [mitochondria] + dUTP [cytosol] → ADP [cytosol] + dUTP [mitochondria]
   Genes: SLC25A19
   Evidence: PMID 14598172 Closed in the default model.

1992. MAR06438
   3-carboxy-alpha-chromanol [cytosol] ⇌ 3-carboxy-alpha-chromanol [mitochondria]

1993. MAR06454
   gamma-carboxyethyl-hydroxychroman [mitochondria] → gamma-carboxyethyl-hydroxychroman [cytosol]

1994. MAR06469
   13-carboxy-gamma-tocopherol [cytosol] → 13-carboxy-gamma-tocopherol [mitochondria]

1995. MAR06513
   FAD [mitochondria] + FADH2 [cytosol] → FAD [cytosol] + FADH2 [mitochondria] Closed in the default model.

1996. MAR06517
   hydrogen-cyanide [cytosol] → hydrogen-cyanide [mitochondria] Closed in the default model.

1997. MAR06890
   4-hydroxybenzoate [cytosol] ⇌ 4-hydroxybenzoate [mitochondria]

1998. MAR06902
   all-trans-decaprenyl-diphosphate [cytosol] ⇌ all-trans-decaprenyl-diphosphate [mitochondria]

1999. MAR07638
   H+ [cytosol] → H+ [mitochondria]
   Genes: SLC25A14 or UCP1 or SLC25A27 or UCP3 or UCP2 Closed in the default model.

2000. MAR07708
   glyoxalate [cytosol] → glyoxalate [mitochondria] Closed in the default model.

2001. MAR07757
   succinyl-CoA [cytosol] + H+ [inner mitochondria] → H+ [mitochondria] + succinyl-CoA [mitochondria]
   Genes: DBI

2002. MAR07769
   SAH [cytosol] + SAM [mitochondria] ⇌ SAH [mitochondria] + SAM [cytosol]
   Genes: SLC25A26
   Evidence: PMID 14674884

2003. MAR07833
   ATP [mitochondria] + dTTP [cytosol] → ATP [cytosol] + dTTP [mitochondria]
   Genes: SLC25A19 Closed in the default model.

2004. MAR07834
   ADP [mitochondria] + dTTP [cytosol] → ADP [cytosol] + dTTP [mitochondria]
   Genes: SLC25A19 Closed in the default model.

2005. MAR07845
   ADP [mitochondria] + dCTP [cytosol] → ADP [cytosol] + dCTP [mitochondria]
   Genes: SLC25A19 Closed in the default model.

2006. MAR07846
   ATP [mitochondria] + dCTP [cytosol] → ATP [cytosol] + dCTP [mitochondria]
   Genes: SLC25A19 Closed in the default model.

2007. MAR07914
   10-formyl-THF-glu(5) [mitochondria] → 10-formyl-THF-glu(5) [cytosol] Closed in the default model.

2008. MAR07915
   10-formyl-THF-glu(5) [cytosol] → 10-formyl-THF-glu(5) [lysosome] Closed in the default model.

2009. MAR07917
   10-formyl-THF-glu(6) [mitochondria] → 10-formyl-THF-glu(6) [cytosol] Closed in the default model.

2010. MAR07918
   10-formyl-THF-glu(6) [cytosol] → 10-formyl-THF-glu(6) [lysosome] Closed in the default model.

2011. MAR07923
   10-formyl-THF-glu(7) [mitochondria] → 10-formyl-THF-glu(7) [cytosol]

2012. MAR07924
   10-formyl-THF-glu(7) [cytosol] → 10-formyl-THF-glu(7) [lysosome]

2013. MAR07995
   vitamin D2 [cytosol] ⇌ vitamin D2 [mitochondria]

2014. MAR07998
   25-hydroxyvitamin D2 [cytosol] ⇌ 25-hydroxyvitamin D2 [mitochondria]

2015. MAR08000
   (24R)-24,25-dihydroxycalciol [mitochondria] → (24R)-24,25-dihydroxycalciol [cytosol] Closed in the default model.

2016. MAR08007
   (24R)-24,25-dihydroxycalciol [cytosol] → (24R)-24,25-dihydroxycalciol [extracellular] Closed in the default model.

2017. MAR08001
   24R,25-dihyoxyvitamin D2 [mitochondria] → 24R,25-dihyoxyvitamin D2 [cytosol] Closed in the default model.

2018. MAR08002
   24R,25-dihyoxyvitamin D2 [cytosol] → 24R,25-dihyoxyvitamin D2 [extracellular] Closed in the default model.

2019. MAR08009
   calcidiol [cytosol] ⇌ calcidiol [mitochondria]

2020. MAR08089
   L-3-amino-isobutanoate [mitochondria] → L-3-amino-isobutanoate [cytosol]
   Genes: ABAT

2021. MAR08090
   L-3-amino-isobutanoate [cytosol] → L-3-amino-isobutanoate [extracellular] Closed in the default model.

2022. 3-Amino-Isobutyrate Transport, Sodium Symport (MAR11571)
   L-3-amino-isobutanoate [extracellular] + 2 Na+ [extracellular] → L-3-amino-isobutanoate [cytosol] + 2 Na+ [cytosol]
   Evidence: PMID 21501141, 15058382, 18195088 Closed in the default model.

2023. 3-Amino-Isobutyrate Transport, Proton Symport (MAR11646)
   H+ [extracellular] + L-3-amino-isobutanoate [extracellular] ⇌ H+ [cytosol] + L-3-amino-isobutanoate [cytosol]
   Evidence: PMID 21501141, 15058382, 18195088

2024. MAR08120
   pentaglutamyl-folate(THF) [mitochondria] → pentaglutamyl-folate(THF) [cytosol] Closed in the default model.

2025. MAR08119
   pentaglutamyl-folate(THF) [cytosol] → pentaglutamyl-folate(THF) [lysosome] Closed in the default model.

2026. MAR08122
   hexaglutamyl-folate(DHF) [mitochondria] → hexaglutamyl-folate(DHF) [cytosol] Closed in the default model.

2027. MAR08121
   hexaglutamyl-folate(DHF) [cytosol] → hexaglutamyl-folate(DHF) [lysosome] Closed in the default model.

2028. MAR08124
   hexaglutamyl-folate(THF) [mitochondria] → hexaglutamyl-folate(THF) [cytosol] Closed in the default model.

2029. MAR08123
   hexaglutamyl-folate(THF) [cytosol] → hexaglutamyl-folate(THF) [lysosome] Closed in the default model.

2030. MAR08126
   heptaglutamyl-folate(DHF) [mitochondria] → heptaglutamyl-folate(DHF) [cytosol]

2031. MAR08125
   heptaglutamyl-folate(DHF) [cytosol] → heptaglutamyl-folate(DHF) [lysosome]

2032. MAR08128
   heptaglutamyl-folate(THF) [mitochondria] → heptaglutamyl-folate(THF) [cytosol]

2033. MAR08127
   heptaglutamyl-folate(THF) [cytosol] → heptaglutamyl-folate(THF) [lysosome]

2034. MAR08356
   acetaldehyde [cytosol] → acetaldehyde [mitochondria] Closed in the default model.

2035. MAR08411
   O2- [cytosol] ⇌ O2- [mitochondria]

2036. MAR08505
   lactaldehyde [cytosol] → lactaldehyde [mitochondria] Closed in the default model.

2037. MAR08510
   (R)-S-lactoylglutathione [cytosol] ⇌ (R)-S-lactoylglutathione [mitochondria]

2038. MAR08562
   indole-3-acetaldehyde [cytosol] → indole-3-acetaldehyde [mitochondria] Closed in the default model.

2039. MAR08614
   cob(II)alamin [cytosol] → cob(II)alamin [mitochondria]
   Genes: MMAA

2040. MAR08627
   N-acetyl-L-aspartate [mitochondria] → N-acetyl-L-aspartate [cytosol] Closed in the default model.

2041. Transport of N-Acetyl-L-Aspartate (MAR10390)
   3 Na+ [cytosol] + N-acetyl-L-aspartate [cytosol] → 3 Na+ [extracellular] + N-acetyl-L-aspartate [extracellular]
   Evidence: PMID 15836629 Closed in the default model.

2042. MAR08680
   corticosterone [cytosol] → corticosterone [mitochondria] Closed in the default model.

2043. MAR08776
   hydroxypyruvate [cytosol] → hydroxypyruvate [mitochondria] Closed in the default model.

2044. MAR08848
   thiocyanate [mitochondria] → thiocyanate [cytosol] Closed in the default model.

2045. MAR06514
   thiocyanate [cytosol] ⇌ thiocyanate [extracellular]

2046. MAR09174
   itaconate [cytosol] → itaconate [mitochondria] Closed in the default model.

2047. MAR09194
   agmatine [cytosol] → agmatine [mitochondria] Closed in the default model.

2048. MAR09675
   glycolate [mitochondria] ⇌ glycolate [cytosol]

2049. MAR07705
   glycolate [cytosol] → glycolate [peroxisome] Closed in the default model.

2050. Diffusion of Glycolate (MAR10360)
   glycolate [cytosol] ⇌ glycolate [extracellular]

2051. MAR09676
   indoleacetate [mitochondria] → indoleacetate [cytosol] Closed in the default model.

2052. Transport of Indole-3-Acetate (MAR10378)
   indoleacetate [cytosol] ⇌ indoleacetate [extracellular]

2053. MAR09677
   L-1-pyrroline-3-hydroxy-5-carboxylate [mitochondria] → L-1-pyrroline-3-hydroxy-5-carboxylate [cytosol] Closed in the default model.

2054. MAR01135
   20-COOH-LTB4 [cytosol] ⇌ 20-COOH-LTB4 [peroxisome]

2055. MAR01144
   5-oxo-6-trans-LTB4 [cytosol] ⇌ 5-oxo-6-trans-LTB4 [peroxisome]

2056. MAR01172
   3-oxo-10(R)-hydroxy-octadeca-(6E,8E,12Z)-trienoate [cytosol] ⇌ 3-oxo-10(R)-hydroxy-octadeca-(6E,8E,12Z)-trienoate [peroxisome]

2057. MAR01188
   5-oxo-(6E)-12-epi-LTB4 [cytosol] ⇌ 5-oxo-(6E)-12-epi-LTB4 [peroxisome]

2058. MAR01214
   3-oxo-10(S)-hydroxy-octadeca-(6E,8E,12Z)-trienoate [cytosol] ⇌ 3-oxo-10(S)-hydroxy-octadeca-(6E,8E,12Z)-trienoate [peroxisome]

2059. MAR01242
   20-COOH-10,11-dihydro-LTB4 [cytosol] → 20-COOH-10,11-dihydro-LTB4 [peroxisome] Closed in the default model.

2060. MAR01268
   10,11-dihydro-LTB4-CoA [cytosol] → 10,11-dihydro-LTB4-CoA [peroxisome] Closed in the default model.

2061. MAR01283
   10,11-dihydro-12-epi-LTB4 [cytosol] ⇌ 10,11-dihydro-12-epi-LTB4 [peroxisome]

2062. MAR01443
   (R)-mevalonate [cytosol] ⇌ (R)-mevalonate [peroxisome]
   Genes: SLC16A1
   Evidence: PMID 17180682

2063. MAR02067
   estrone-2,3-quinone [cytosol] ⇌ estrone-2,3-quinone [peroxisome]

2064. MAR02082
   estrone-3,4-quinone [cytosol] ⇌ estrone-3,4-quinone [peroxisome]

2065. MAR02093
   17beta-estradiol-3,4-quinone [cytosol] ⇌ 17beta-estradiol-3,4-quinone [peroxisome]

2066. MAR02104
   17beta-estradiol-2,3-quinone [cytosol] ⇌ 17beta-estradiol-2,3-quinone [peroxisome]

2067. MAR02407
   (6Z,9Z,12Z,15Z,18Z)-tetracosapentaenoyl-CoA [cytosol] ⇌ (6Z,9Z,12Z,15Z,18Z)-tetracosapentaenoyl-CoA [peroxisome]
   Genes: ABCD1

2068. MAR02509
   (6Z,9Z,12Z,15Z,18Z,21Z)-tetracosahexaenoyl-CoA [cytosol] ⇌ (6Z,9Z,12Z,15Z,18Z,21Z)-tetracosahexaenoyl-CoA [peroxisome]
   Genes: ABCD1

2069. MAR02547
   5-oxo-EPE [cytosol] ⇌ 5-oxo-EPE [peroxisome]

2070. MAR03008
   ATP [cytosol] + H2O [cytosol] + propanoyl-CoA [cytosol] → ADP [cytosol] + H+ [cytosol] + Pi [cytosol] + propanoyl-CoA [peroxisome]
   Genes: IDH3G or PDZD4 or ABCD1 or SLC6A8 or PNCK or DUSP9 or SSR4 or SRPK3 or BCAP31 or PLXNB3 or L1CAM
   Evidence: PMID 18619829 Closed in the default model.

2071. MAR03017
   (13Z)-eicosenoyl-CoA [cytosol] + ATP [cytosol] + H2O [cytosol] → (13Z)-eicosenoyl-CoA [peroxisome] + ADP [cytosol] + H+ [cytosol] + Pi [cytosol]
   Genes: IDH3G or PDZD4 or ABCD1 or SLC6A8 or PNCK or DUSP9 or SSR4 or SRPK3 or BCAP31 or PLXNB3 or L1CAM
   Evidence: PMID 18619829

2072. MAR03018
   tricosanoyl-CoA [cytosol] → tricosanoyl-CoA [peroxisome]
   Genes: ABCD1 Closed in the default model.

2073. MAR03020
   (15Z)-tetracosenoyl-CoA [cytosol] → (15Z)-tetracosenoyl-CoA [peroxisome]
   Genes: ABCD1

2074. MAR03021
   12,15,18,21-tetracosatetraenoyl-CoA [cytosol] → 12,15,18,21-tetracosatetraenoyl-CoA [peroxisome]
   Genes: ABCD1 Closed in the default model.

2075. MAR03022
   hexacosanoyl-CoA [cytosol] ⇌ hexacosanoyl-CoA [peroxisome]
   Genes: ABCD1
   Evidence: PMID 18757502

2076. MAR03023
   hexacosenoyl-CoA [cytosol] → hexacosenoyl-CoA [peroxisome]
   Genes: ABCD1

2077. MAR03024
   (9Z,12Z,15Z,18Z,21Z)-tetracosapentaenoyl-CoA [cytosol] ⇌ (9Z,12Z,15Z,18Z,21Z)-tetracosapentaenoyl-CoA [peroxisome]
   Genes: ABCD1

2078. MAR03025
   (9Z,12Z,15Z,18Z)-tetracosatetraenoyl-CoA [cytosol] ⇌ (9Z,12Z,15Z,18Z)-tetracosatetraenoyl-CoA [peroxisome]
   Genes: ABCD1

2079. MAR03473
   AMP [peroxisome] + ATP [cytosol] → AMP [cytosol] + ATP [peroxisome]
   Genes: SLC25A17
   Evidence: PMID 16756494, 9874197, 12445829, 14598172, 18406340, 9759482

2080. MAR03947
   H2O2 [cytosol] → H2O2 [peroxisome] Closed in the default model.

2081. MAR03948
   isopentenyl-pPP [cytosol] ⇌ isopentenyl-pPP [peroxisome]

2082. MAR04469
   hydroxypyruvate [cytosol] → hydroxypyruvate [peroxisome] Closed in the default model.

2083. MAR04890
   H2O [cytosol] → H2O [peroxisome]
   Evidence: PMID 3888072, 4684694 Closed in the default model.

2084. MAR04900
   O2 [cytosol] ⇌ O2 [peroxisome]

2085. MAR04908
   ADP [cytosol] + ATP [peroxisome] ⇌ ADP [peroxisome] + ATP [cytosol]
   Genes: NME1-NME2 or NME3 or NME4 or NME5 or NME7 or AK9 or NME6 or NME1 or NME2
   Evidence: PMID 1459, 18406340, 8132483, 14598172

2086. MAR04915
   CoA [cytosol] → CoA [peroxisome]
   Evidence: PMID 14598172 Closed in the default model.

2087. MAR04924
   CO2 [cytosol] ⇌ CO2 [peroxisome]
   Evidence: PMID 3888072, 911815

2088. MAR04945
   formyl-CoA [cytosol] ⇌ formyl-CoA [peroxisome]
   Evidence: PMID 11300510, 16171773, 18288723, 3768436, 911815

2089. MAR05344
   H+ [cytosol] + Pi [cytosol] → H+ [peroxisome] + Pi [peroxisome]
   Evidence: PMID 8691743 Closed in the default model.

2090. MAR05346
   PPi [cytosol] ⇌ PPi [peroxisome]
   Evidence: PMID 3031070, 6253473

2091. MAR05362
   propanoyl-CoA [cytosol] → propanoyl-CoA [peroxisome] Closed in the default model.

2092. MAR05453
   Na+ [cytosol] → Na+ [peroxisome] Closed in the default model.

2093. MAR07590
   acylglycerone-phosphate [cytosol] ⇌ acylglycerone-phosphate [peroxisome]

2094. MAR07596
   alkyl-glycerone-3-phosphate [cytosol] ⇌ alkyl-glycerone-3-phosphate [peroxisome]

2095. MAR07707
   glyoxalate [cytosol] → glyoxalate [peroxisome] Closed in the default model.

2096. MAR07771
   NAD+ [peroxisome] → NAD+ [cytosol] Closed in the default model.

2097. MAR07775
   NADH [cytosol] → NADH [peroxisome] Closed in the default model.

2098. MAR07777
   NADP+ [peroxisome] → NADP+ [cytosol]

2099. MAR07779
   NADPH [cytosol] → NADPH [peroxisome]

2100. MAR07782
   ADP [cytosol] → ADP [peroxisome] Closed in the default model.

2101. MAR07783
   AMP [cytosol] → AMP [peroxisome] Closed in the default model.

2102. MAR07785
   ATP [cytosol] → ATP [peroxisome] Closed in the default model.

2103. MAR07788
   FADH2 [cytosol] → FADH2 [peroxisome] Closed in the default model.

2104. MAR07790
   FAD [cytosol] → FAD [peroxisome] Closed in the default model.

2105. MAR08020
   1-piperideine-6-carboxylate [cytosol] → 1-piperideine-6-carboxylate [peroxisome] Closed in the default model.

2106. MAR08359
   acetaldehyde [cytosol] ⇌ acetaldehyde [peroxisome]

2107. MAR08414
   O2- [cytosol] ⇌ O2- [peroxisome]

2108. MAR08754
   hypoxanthine [cytosol] → hypoxanthine [peroxisome] Closed in the default model.

2109. MAR08756
   ethanol [cytosol] ⇌ ethanol [peroxisome]

2110. MAR08860
   urate [peroxisome] → urate [cytosol] Closed in the default model.

2111. MAR08926
   NH3 [cytosol] ⇌ NH3 [peroxisome]